# Cardiolipin Biosynthesis CL(14:0/16:0/16:1(9Z)/20:4(5Z,8Z,11Z,14Z)) (SMP0082818, PW083836)

Organism: Caenorhabditis elegans
Category: Metabolic

## Description
Cardiolipin (CL) is an important component of the inner mitochondrial membrane where it constitutes about 20% of the total lipid composition. It is essential for the optimal function of numerous enzymes that are involved in mitochondrial energy metabolism (Wikipedia). Cardiolipin biosynthesis occurs mainly in the mitochondria, but there also exists an alternative synthesis route for CDP-diacylglycerol that takes place in the endoplasmic reticulum. This second route may supplement this pathway. All membrane-localized enzymes are coloured dark green in the image. First, dihydroxyacetone phosphate (or glycerone phosphate) from glycolysis is used by the cytosolic enzyme glycerol-3-phosphate dehydrogenase [NAD(+)] to synthesize sn-glycerol 3-phosphate. Second, the mitochondrial outer membrane enzyme glycerol-3-phosphate acyltransferase esterifies an acyl-group to the sn-1 position of sn-glycerol 3-phosphate to form 1-acyl-sn-glycerol 3-phosphate (lysophosphatidic acid or LPA). Third, the enzyme 1-acyl-sn-glycerol-3-phosphate acyltransferase converts LPA into phosphatidic acid (PA or 1,2-diacyl-sn-glycerol 3-phosphate) by esterifying an acyl-group to the sn-2 position of the glycerol backbone. PA is then transferred to the inner mitochondrial membrane to continue cardiolipin synthesis. Fourth, magnesium-dependent phosphatidate cytidylyltransferase catalyzes the conversion of PA into CDP-diacylglycerol. Fifth, CDP-diacylglycerol--glycerol-3-phosphate 3-phosphatidyltransferase synthesizes phosphatidylglycerophosphate (PGP). Sixth, phosphatidylglycerophosphatase and protein-tyrosine phosphatase dephosphorylates PGP to form phosphatidylglycerol (PG). Last, cardiolipin synthase catalyzes the synthesis of cardiolipin by transferring a phosphatidyl group from a second CDP-diacylglycerol to PG.

## Proteins
Probable glycerol-3-phosphate dehydrogenase 2 (gpdh-2, P34517); Probable cardiolipin synthase (CMP-forming) (crls-1, O01916); Uncharacterized protein (F13D11.3, Q19388); CDP-diacylglycerol--glycerol-3-phosphate 3-phosphatidyltransferase (pgs-1, Q9BL79); Phosphatidate cytidylyltransferase (cdgs-1, P53439); Putative 1-acyl-sn-glycerol-3-phosphate acyltransferase acl-1 (acl-1, Q93841); Probable glycerol-3-phosphate acyltransferase, mitochondrial (acl-6, Q22949)

## Metabolites
CDP-DG(14:0/16:0); CDP-DG(16:1(9Z)/20:4(5Z,8Z,11Z,14Z)); CL(14:0/16:0/16:1(9Z)/20:4(5Z,8Z,11Z,14Z)); Coenzyme A; Cytidine monophosphate; Cytidine triphosphate; Dihydroxyacetone phosphate; Glycerol 3-phosphate; Hydrogen Ion; LPA(14:0/0:0); NAD; NADH; PA(14:0/16:0); PG(14:0/16:0); PGP(14:0/16:0); Palmityl-CoA; Phosphate; Pyrophosphate; Tetradecanoyl-CoA; Water

## Steps
1. NADH + Dihydroxyacetone phosphate + Hydrogen Ion => NAD + Glycerol 3-phosphate; catalyst: Glycerol-3-phosphate dehydrogenase [NAD(+)], cytoplasmic (gpdh-2)
2. Tetradecanoyl-CoA + Glycerol 3-phosphate => Coenzyme A + LPA(14:0/0:0); catalyst: Probable glycerol-3-phosphate acyltransferase, mitochondrial (acl-6)
3. Palmityl-CoA + LPA(14:0/0:0) => Coenzyme A + PA(14:0/16:0); catalyst: Putative 1-acyl-sn-glycerol-3-phosphate acyltransferase acl-1 (acl-1)
4. Transport: PA(14:0/16:0) [Mitochondrial Outer Membrane] => PA(14:0/16:0) [Mitochondrial Inner Membrane]
5. Cytidine triphosphate + PA(14:0/16:0) => CDP-DG(14:0/16:0) + Pyrophosphate; catalyst: Phosphatidate cytidylyltransferase (cdgs-1); EC 2.7.7.41
6. CDP-DG(14:0/16:0) + Glycerol 3-phosphate => PGP(14:0/16:0) + Cytidine monophosphate; catalyst: CDP-diacylglycerol--glycerol-3-phosphate 3-phosphatidyltransferase (pgs-1); EC 2.7.8.5
7. PGP(14:0/16:0) + Water => PG(14:0/16:0) + Phosphate; catalyst: Uncharacterized protein (F13D11.3)
8. PG(14:0/16:0) + CDP-DG(16:1(9Z)/20:4(5Z,8Z,11Z,14Z)) => Cytidine monophosphate + CL(14:0/16:0/16:1(9Z)/20:4(5Z,8Z,11Z,14Z)); catalyst: Probable cardiolipin synthase (CMP-forming) (crls-1)

## Linked pathways
Glycolysis via Dihydroxyacetone phosphate

## References
PMID 22409430, PMID 28978773, PMID 26121959